Tyrosine metabolism in an organism or community that the file does not name
Subsystem of Shewanella_sp_A9_bc55_testmultiplegenomes (TheMEMOLab/SalmonMicrobialGenomeAtlas_SMGA), a genome-scale metabolic model of an organism or community that the file does not name. It holds 3 reactions and 4 genes.
The model file names no subsystems; reactions are grouped by the subsystem or pathway that their identifiers have in BiGG, VMH, KEGG or MetaCyc, so a group may be only a fragment of its pathway.

- H+ + Fumarate + Acetoacetate <=> H2O + 4 Fumarylacetoacetate in the cytosol. 4 fumarylacetoacetate fumarylhydrolase (EC 3.7.1.2), encoded by Shewanella_sp._A9_bc55__testmultiplegenomes.RAST.CDS.4661 or Shewanella_sp._A9_bc55__testmultiplegenomes.RAST.CDS.1292.
- O2 + Homogentisate => H+ + 4 Maleylacetoacetate in the cytosol. Homogentisate oxygen 1 2 oxidoreductase decyclizing (EC 1.13.11.5), encoded by Shewanella_sp._A9_bc55__testmultiplegenomes.RAST.CDS.360.
- 5cm2hmu <=> 5c2o3ed in the cytosol. 5 Carboxymethyl 2 hydroxymuconate delta2 delta4 2 oxo delta3 isomerase (EC 5.3.3.10), encoded by Shewanella_sp._A9_bc55__testmultiplegenomes.RAST.CDS.65.

Genes: Shewanella_sp._A9_bc55__testmultiplegenomes.RAST.CDS.4661, Shewanella_sp._A9_bc55__testmultiplegenomes.RAST.CDS.1292, Shewanella_sp._A9_bc55__testmultiplegenomes.RAST.CDS.360, Shewanella_sp._A9_bc55__testmultiplegenomes.RAST.CDS.65